Carbon metabolism - Chlamydia trachomatis RC-J/971
KEGG pathway cttj01200
Organism: Chlamydia trachomatis RC-J/971 (Prokaryotes > Bacteria > Chlamydiota > Chlamydia)
Derived from the reference map by orthology, which does not show that the pathway is active here.
Class: Pathway map

Carbon metabolism is the most basic aspect of life. This map presents an overall view of central carbon metabolism, where the number of carbons is shown for each compound denoted by a circle, excluding a cofactor (CoA, CoM, THF, or THMPT) that is replaced by an asterisk. The map contains carbon utilization pathways of glycolysis (map00010), pentose phosphate pathway (map00030), and citrate cycle (map00020), and six known carbon fixation pathways (map00710 and map00720) as well as some pathways of methane metabolism (map00680). The six carbon fixation pathways are: (1) reductive pentose phosphate cycle (Calvin cycle) in plants and cyanobacteria that perform oxygenic photosynthesis, (2) reductive citrate cycle in photosynthetic green sulfur bacteria and some chemolithoautotrophs, (3) 3-hydroxypropionate bi-cycle in photosynthetic green nonsulfur bacteria, two variants of 4-hydroxybutyrate pathways in Crenarchaeota called (4) hydroxypropionate-hydroxybutyrate cycle and (5) dicarboxylate-hydroxybutyrate cycle, and (6) reductive acetyl-CoA pathway in methanogenic bacteria.

[Pentose phosphate pathway (Pentose phosphate cycle) (module M00004, complete in this genome)]
1. beta-D-Glucose 6-phosphate => D-Glucono-1,5-lactone 6-phosphate. beta-D-Glucose 6-phosphate + NADP+ <=> D-Glucono-1,5-lactone 6-phosphate + NADPH + H+ (R02736, EC 1.1.1.363, 1.1.1.49). Catalysed by glucose-6-phosphate 1-dehydrogenase: CTRC971_00955. Alternatively: beta-D-Glucose 6-phosphate + NAD+ <=> D-Glucono-1,5-lactone 6-phosphate + NADH + H+ (R10907, EC 1.1.1.363). Catalysed by glucose-6-phosphate 1-dehydrogenase: CTRC971_00955.
2. D-Glucono-1,5-lactone 6-phosphate => 6-Phospho-D-gluconate. D-Glucono-1,5-lactone 6-phosphate + H2O <=> 6-Phospho-D-gluconate (R02035, EC 3.1.1.31). Catalysed by 6-phosphogluconolactonase: CTRC971_00960.
3. 6-Phospho-D-gluconate => D-Ribulose 5-phosphate. 6-Phospho-D-gluconate + NADP+ <=> D-Ribulose 5-phosphate + CO2 + NADPH + H+ (R01528, EC 1.1.1.44). Catalysed by 6-phosphogluconate dehydrogenase: CTRC971_00340. Alternatively: 6-Phospho-D-gluconate + NAD+ <=> D-Ribulose 5-phosphate + CO2 + NADH + H+ (R10221, EC 1.1.1.343). Catalysed by 6-phosphogluconate dehydrogenase: CTRC971_00340.
4. D-Ribulose 5-phosphate <=> D-Xylulose 5-phosphate (R01529, EC 5.1.3.1). Catalysed by ribulose-phosphate 3-epimerase: CTRC971_00635.
5. From the product of step 3: D-Ribulose 5-phosphate <=> D-Ribose 5-phosphate. D-Ribose 5-phosphate <=> D-Ribulose 5-phosphate (R01056, EC 5.3.1.6). Catalysed by ribose 5-phosphate isomerase A: CTRC971_01095.
6. D-Ribose 5-phosphate + D-Xylulose 5-phosphate <=> Sedoheptulose 7-phosphate + D-Glyceraldehyde 3-phosphate. Sedoheptulose 7-phosphate + D-Glyceraldehyde 3-phosphate <=> D-Ribose 5-phosphate + D-Xylulose 5-phosphate (R01641, EC 2.2.1.1). Catalysed by transketolase: CTRC971_03980.
7. Sedoheptulose 7-phosphate + D-Glyceraldehyde 3-phosphate <=> D-Erythrose 4-phosphate + D-Fructose 6-phosphate (R08575, EC 2.2.1.2). Catalysed by transaldolase: CTRC971_01600.
8. D-Erythrose 4-phosphate + D-Xylulose 5-phosphate <=> D-Fructose 6-phosphate + D-Glyceraldehyde 3-phosphate. D-Fructose 6-phosphate + D-Glyceraldehyde 3-phosphate <=> D-Erythrose 4-phosphate + D-Xylulose 5-phosphate (R01067, EC 2.2.1.1). Catalysed by transketolase: CTRC971_03980.
9. D-Fructose 6-phosphate <=> alpha-D-Glucose 6-phosphate. alpha-D-Glucose 6-phosphate <=> D-Fructose 6-phosphate (R13199, EC 5.3.1.9). Catalysed by glucose-6-phosphate isomerase: pgi (CTRC971_01965).
10. alpha-D-Glucose 6-phosphate <=> beta-D-Glucose 6-phosphate (R02739, EC 5.3.1.9). Catalysed by glucose-6-phosphate isomerase: pgi.

[Glycolysis, core module involving three-carbon compounds (module M00002, complete in this genome)]
1. Glycerone phosphate <=> D-Glyceraldehyde 3-phosphate. D-Glyceraldehyde 3-phosphate <=> Glycerone phosphate (R01015, EC 5.3.1.1). Catalysed by triosephosphate isomerase (TIM): tpiA (CTRC971_01685).
2. D-Glyceraldehyde 3-phosphate <=> 3-Phospho-D-glyceroyl phosphate. D-Glyceraldehyde 3-phosphate + Orthophosphate + NAD+ <=> 3-Phospho-D-glyceroyl phosphate + NADH + H+ (R01061, EC 1.2.1.12). Catalysed by glyceraldehyde 3-phosphate dehydrogenase (phosphorylating): CTRC971_02670.
3. 3-Phospho-D-glyceroyl phosphate <=> 3-Phospho-D-glycerate. ATP + 3-Phospho-D-glycerate <=> ADP + 3-Phospho-D-glyceroyl phosphate (R01512, EC 2.7.2.3). Catalysed by phosphoglycerate kinase: pgk (CTRC971_03670).
4. 3-Phospho-D-glycerate <=> 2-Phospho-D-glycerate. 2-Phospho-D-glycerate <=> 3-Phospho-D-glycerate (R01518, EC 5.4.2.11). Catalysed by 2,3-bisphosphoglycerate-dependent phosphoglycerate mutase: CTRC971_03825.
5. 2-Phospho-D-glycerate <=> Phosphoenolpyruvate. 2-Phospho-D-glycerate <=> Phosphoenolpyruvate + H2O (R00658, EC 4.2.1.11). Catalysed by enolase 1/2/3: eno (CTRC971_03095).
6. Phosphoenolpyruvate => Pyruvate. ATP + Pyruvate <=> ADP + Phosphoenolpyruvate (R00200, EC 2.7.1.40). Catalysed by pyruvate kinase: CTRC971_01710.

[Reductive pentose phosphate cycle (Calvin cycle) (module M00165, partly present)]
1. CO2 + D-Ribulose 1,5-bisphosphate => 3-Phospho-D-glycerate. Reaction R00024. No gene is listed for this step.
2. 3-Phospho-D-glycerate <=> 3-Phospho-D-glyceroyl phosphate. Reaction R01512 (pgk), as in step 3 of module M00002.
3. 3-Phospho-D-glyceroyl phosphate <=> D-Glyceraldehyde 3-phosphate. Reaction R01061 (CTRC971_02670), as in step 2 of module M00002.
4. D-Glyceraldehyde 3-phosphate <=> Glycerone phosphate. Reaction R01015 (tpiA), as in step 1 of module M00002.
5. D-Glyceraldehyde 3-phosphate + Glycerone phosphate <=> D-Fructose 1,6-bisphosphate. D-Fructose 1,6-bisphosphate <=> Glycerone phosphate + D-Glyceraldehyde 3-phosphate (R01068, EC 4.1.2.13). Catalysed by fructose-bisphosphate aldolase, class I: CTRC971_01105.
6. D-Fructose 1,6-bisphosphate => D-Fructose 6-phosphate. Reaction R00762. No gene is listed for this step.
7. D-Fructose 6-phosphate + D-Glyceraldehyde 3-phosphate <=> D-Erythrose 4-phosphate + D-Xylulose 5-phosphate. Reaction R01067 (CTRC971_03980), as in step 8 of module M00004.
8. D-Erythrose 4-phosphate + Glycerone phosphate => Sedoheptulose 1,7-bisphosphate. Sedoheptulose 1,7-bisphosphate <=> Glycerone phosphate + D-Erythrose 4-phosphate (R01829, EC 4.1.2.13). Catalysed by fructose-bisphosphate aldolase, class I: CTRC971_01105.
9. From the product of step 7: D-Erythrose 4-phosphate + D-Fructose 6-phosphate <=> Sedoheptulose 7-phosphate + D-Glyceraldehyde 3-phosphate. Reaction R08575 (CTRC971_01600), as in step 7 of module M00004.
10. From the product of step 8: Sedoheptulose 1,7-bisphosphate => Sedoheptulose 7-phosphate. Reaction R01845. No gene is listed for this step.
11. Sedoheptulose 7-phosphate + D-Glyceraldehyde 3-phosphate <=> D-Ribose 5-phosphate + D-Xylulose 5-phosphate. Reaction R01641 (CTRC971_03980), as in step 6 of module M00004.
12. D-Ribose 5-phosphate <=> D-Ribulose 5-phosphate. Reaction R01056 (CTRC971_01095), as in step 5 of module M00004.
13. From the product of step 11: D-Xylulose 5-phosphate <=> D-Ribulose 5-phosphate. Reaction R01529 (CTRC971_00635), as in step 4 of module M00004.
14. D-Ribulose 5-phosphate => D-Ribulose 1,5-bisphosphate. Reaction R01523. No gene is listed for this step.

[Further reactions]
* Acetyl-CoA => Malonyl-CoA. ATP + Acetyl-CoA + HCO3- <=> ADP + Orthophosphate + Malonyl-CoA (R00742, EC 6.4.1.2). Catalysed by acetyl-CoA carboxylase, biotin carboxylase subunit: CTRC971_00650; acetyl-CoA carboxylase carboxyl transferase subunit alpha: CTRC971_01360; acetyl-CoA carboxylase carboxyl transferase subunit beta: CTRC971_01505; acetyl-CoA carboxylase biotin carboxyl carrier protein: CTRC971_00645.
* Succinate <=> Fumarate. Quinone + Succinate <=> Hydroquinone + Fumarate (R02164, EC 1.3.5.1). Catalysed by succinate dehydrogenase flavoprotein subunit: sdhA (CTRC971_03120); succinate dehydrogenase iron-sulfur subunit: sdhB (CTRC971_03115); succinate dehydrogenase cytochrome b subunit: CTRC971_03125.
* Oxaloacetate <=> (S)-Malate. (S)-Malate + NAD+ <=> Oxaloacetate + NADH + H+ (R00342, EC 1.1.1.37). Catalysed by malate dehydrogenase: CTRC971_01955.
* Succinate <=> Succinyl-CoA. ATP + Succinate + CoA <=> ADP + Orthophosphate + Succinyl-CoA (R00405, EC 6.2.1.5). Catalysed by succinyl-CoA synthetase alpha subunit: CTRC971_04390; succinyl-CoA synthetase beta subunit: sucC (CTRC971_04385).
* D-Fructose 6-phosphate => D-Fructose 1,6-bisphosphate. ATP + D-Fructose 6-phosphate <=> ADP + D-Fructose 1,6-bisphosphate (R00756, EC 2.7.1.11). Catalysed by 6-phosphofructokinase 1: CTRC971_01055.
* Glycine => L-Serine. 5,10-Methylenetetrahydrofolate + Glycine + H2O <=> Tetrahydrofolate + L-Serine (R00945, EC 2.1.2.1). Catalysed by glycine hydroxymethyltransferase: CTRC971_02250.
* Glycine => Ammonia. Glycine + Tetrahydrofolate + NAD+ <=> 5,10-Methylenetetrahydrofolate + Ammonia + CO2 + NADH + H+ (R01221, EC 1.4.1.27). Catalysed by dihydrolipoyl dehydrogenase: CTRC971_02940; glycine cleavage system H protein: CTRC971_01445.
* 10-Formyltetrahydrofolate => 5,10-Methenyltetrahydrofolate. 5,10-Methenyltetrahydrofolate + H2O <=> 10-Formyltetrahydrofolate + H+ (R01655, EC 3.5.4.9). Catalysed by methylenetetrahydrofolate dehydrogenase (NADP+) / methenyltetrahydrofolate cyclohydrolase: CTRC971_00420.
* 5,10-Methenyltetrahydrofolate => 5,10-Methylenetetrahydrofolate. 5,10-Methylenetetrahydrofolate + NADP+ <=> 5,10-Methenyltetrahydrofolate + NADPH (R01220, EC 1.5.1.5). Catalysed by methylenetetrahydrofolate dehydrogenase (NADP+) / methenyltetrahydrofolate cyclohydrolase: CTRC971_00420.
* Dihydrolipoylprotein => Lipoylprotein. Dihydrolipoylprotein + NAD+ <=> Lipoylprotein + NADH + H+ (R03815, EC 1.8.1.4). Catalysed by dihydrolipoyl dehydrogenase: CTRC971_02940.
* Pyruvate => Acetyl-CoA. Pyruvate + CoA + NAD+ <=> Acetyl-CoA + CO2 + NADH + H+ (R00209, EC 1.2.1.104). Catalysed by pyruvate dehydrogenase E1 component subunit alpha: CTRC971_01260; pyruvate dehydrogenase E1 component subunit beta: CTRC971_01265; dihydrolipoyl dehydrogenase: CTRC971_02940; pyruvate dehydrogenase E2 component (dihydrolipoyllysine-residue acetyltransferase): CTRC971_01270.
* 2-Oxoglutarate => Succinyl-CoA. 2-Oxoglutarate + CoA + NAD+ <=> Succinyl-CoA + CO2 + NADH + H+ (R08549, EC 1.2.1.105). Catalysed by 2-oxoglutarate dehydrogenase E1 component: sucA (CTRC971_00295); dihydrolipoyl dehydrogenase: CTRC971_02940; 2-oxoglutarate dehydrogenase E2 component (dihydrolipoamide succinyltransferase): CTRC971_00300, CTRC971_02075.
* alpha-D-Glucose 6-phosphate <=> beta-D-Fructose 6-phosphate (R02740, EC 5.3.1.9). Catalysed by glucose-6-phosphate isomerase: pgi.

[Modules complete in this genome]
* Glycolysis, core module involving three-carbon compounds (M00002)
* Pentose phosphate pathway (Pentose phosphate cycle) (M00004)
* Pentose phosphate pathway, oxidative phase, glucose-6P => ribulose-5P (M00006)
* Pentose phosphate pathway, non-oxidative phase, fructose-6P => ribose-5P (M00007)
* Pyruvate oxidation, pyruvate => acetyl-CoA (M00307)
